One subsystem of Model Exported from COBRA Toolbox (emilpaulitz/PCM), a genome-scale metabolic model of an organism or community that the file does not name: 4 reactions and 4 genes.

1. ATP:dADP phosphotransferase, EC 2.7.4.6
   Adenosine 5-triphosphate + dADP + 0.00284732 prot_G01439 => Adenosine 5-diphosphate + dATP  (chloroplast)
   Genes: ATws_4_5G61690

2. ATP:dGDP phosphotransferase, EC 2.7.4.6
   Adenosine 5-triphosphate + H+, proton + dGDP + 0.00342846 prot_O49203 => Adenosine 5-diphosphate + dGTP  (chloroplast)
   Genes: At4g11010

3. ATP:dGDP phosphotransferase, EC 2.7.4.6
   Adenosine 5-triphosphate + H+, proton + dGDP + 0.00343365 prot_Q8LAH8 => Adenosine 5-diphosphate + dGTP  (chloroplast)
   Genes: At4g23900

4. ATP:dGDP phosphotransferase, EC 2.7.4.6
   Adenosine 5-triphosphate + H+, proton + dGDP + 0.00340394 prot_O64903 => Adenosine 5-diphosphate + dGTP  (chloroplast)
   Genes: At5g63310

Genes: ATws_4_5G61690, At4g11010, At4g23900, At5g63310

Subsystem: MetaCyc:purine deoxyribonucleosides salvage